One subsystem of gapfilled_cpd00037_c0 (C-CoMP-STC/GEM-mit1002), a genome-scale metabolic model of an organism or community that the file does not name: 25 reactions and 33 genes.
The model file names no subsystems; reactions are grouped by the subsystem or pathway that their identifiers have in BiGG, VMH, KEGG or MetaCyc, so a group may be only a fragment of its pathway.

- ATP + L-Aspartate ⇌ ADP + 4-Phospho-L-aspartate in the cytosol. ATP:L-aspartate 4-phosphotransferase (EC 2.7.2.4), encoded by 756 or 2982.
- NADPH + H+ + 4-Phospho-L-aspartate → NADP + Phosphate + L-Aspartate4-semialdehyde in the cytosol. L-Aspartate-4-semialdehyde:NADP+ oxidoreductase (phosphorylating) (EC 1.2.1.11), encoded by 2446 or 1308.
- NAD + L-Homoserine ⇌ NADH + H+ + L-Aspartate4-semialdehyde in the cytosol. L-Homoserine:NAD+ oxidoreductase (EC 1.1.1.3), encoded by 2982.
- NADP + L-Homoserine ⇌ NADPH + H+ + L-Aspartate4-semialdehyde in the cytosol. L-Homoserine:NADP+ oxidoreductase (EC 1.1.1.3), encoded by 2982.
- H2O + O2 + Aminoacetone → NH3 + H2O2 + 2-Oxopropanal in the cytosol. Aminoacetone:oxygen oxidoreductase(deaminating)(flavin-containing) (EC 1.4.3.21, 1.4.3.4), encoded by 2596.
- ATP + L-Homoserine → ADP + H+ + O-Phospho-L-homoserine in the cytosol. ATP:L-homoserine O-phosphotransferase (EC 2.7.1.39), encoded by 2981.
- H2O + O-Phospho-L-homoserine → Phosphate + L-Threonine in the cytosol. O-phospho-L-homoserine phosphate-lyase (adding water;L-threonine-forming) (EC 4.2.3.1, 4.2.99.2), encoded by 2980.
- L-Threonine → NH3 + 2-Oxobutyrate in the cytosol. L-threonine ammonia-lyase (2-oxobutanoate-forming) (EC 4.3.1.19), encoded by 3919.
- NAD + L-Threonine ⇌ NADH + H+ + L-2-Amino-acetoacetate in the cytosol. L-Threonine:NAD+ oxidoreductase (EC 1.1.1.103), encoded by 60.
- H2O + phosphoserine → Phosphate + L-Serine in the cytosol. O-phospho-L-serine phosphohydrolase (EC 3.1.3.3), encoded by 2618.
- L-Serine → NH3 + Pyruvate in the cytosol. L-serine ammonia-lyase (EC 4.2.1.13, 4.3.1.17, 4.3.1.19), encoded by (1927 and 1927) or 3333 or 3919.
- Pyruvate + L-Serine ⇌ L-Alanine + Hydroxypyruvate in the cytosol. L-Serine:pyruvate aminotransferase (EC 2.6.1.51), encoded by 1940 or 1527.
- H2O + Glycine + 5-10-Methylenetetrahydrofolate ⇌ L-Serine + Tetrahydrofolate in the cytosol. 5,10-Methylenetetrahydrofolate:glycine hydroxymethyltransferase (EC 2.1.2.1), encoded by 536 or 2612.
- L-Serine + Indoleglycerol phosphate → H2O + L-Tryptophan + Glyceraldehyde3-phosphate in the cytosol. L-serine hydro-lyase [adding 1-C-(indol-3-yl)glycerol 3-phosphate; L-tryptophan and glyceraldehyde-3-phosphate-forming] (EC 4.2.1.20), encoded by 1373 and 1372.
- L-Serine + Homocysteine ⇌ H2O + (2R)-2-azaniumyl-4-{[(2R)-2-azaniumyl-2-carboxylatoethyl]sulfanyl}butanoate in the cytosol. L-serine hydro-lyase (adding homocysteine; L-cystathionine-forming) (EC 4.2.1.22), no gene assigned.
- Tetrahydrofolate + S-Aminomethyldihydrolipoylprotein → NH3 + 5-10-Methylenetetrahydrofolate + Dihydrolipolprotein in the cytosol. S-aminomethyldihydrolipoylprotein:(6S)-tetrahydrofolate aminomethyltransferase (ammonia-forming) (EC 2.1.2.10), encoded by 2871 and 2872.
- Glycine + H+ + Lipoylprotein → CO2 + S-Aminomethyldihydrolipoylprotein in the cytosol. glycine:lipoylprotein oxidoreductase (decarboxylating and acceptor-aminomethylating) (EC 1.4.4.2), encoded by 2870.
- NAD + 3-Phosphoglycerate ⇌ NADH + H+ + 3-Phosphonooxypyruvate in the cytosol. 3-Phospho-D-glycerate:NAD+ 2-oxidoreductase (EC 1.1.1.95), encoded by 2890 or 3933 or 3054.
- 2-Oxoglutarate + phosphoserine ⇌ L-Glutamate + 3-Phosphonooxypyruvate in the cytosol. 3-Phosphoserine:2-oxoglutarate aminotransferase (EC 2.6.1.52), encoded by 2107.
- 2-Oxoglutarate + Glycine ⇌ L-Glutamate + Glyoxalate in the cytosol. Glycine:2-oxoglutarate aminotransferase (EC 2.6.1.4, 2.6.1.44), no gene assigned.
- NAD + Choline ⇌ NADH + H+ + Betaine aldehyde in the cytosol. choline dehydrogenase (EC 1.1.1.1), encoded by 2808 or 616 or 1394 or 3149 or 358 or 1446.
- H2O + NAD + Betaine aldehyde → NADH + 2 H+ + BET in the cytosol. p-cumic alcohol:NAD+ oxidoreductase (EC 1.2.1.8), encoded by 2807.
- H2O + NADP + Betaine aldehyde → NADPH + 2 H+ + BET in the cytosol. p-Cumic alcohol:NADP+ oxidoreductase (EC 1.2.1.8), encoded by 2807.
- Acetyl-CoA + Glycine → CoA + L-2-Amino-acetoacetate in the cytosol. Acetyl-CoA:glycine C-acetyltransferase (EC 2.3.1.29), encoded by 59.
- H2O + O2 + Glycine → NH3 + H2O2 + Glyoxalate in the cytosol. glycine:oxygen oxidoreductase (deaminating) (EC 1.4.3.19, 1.4.3.2, 1.4.3.3), no gene assigned.

Genes: 2807, 1927, 3333, 3919, 756, 2982, 536, 2612, 2596, 2446, 1308, 1940, 1527, 2981, 2618, 2980, 2870, 2890, 3933, 3054, 2871, 2872, 60, 2808, 616, 1394, 3149, 358, 1446, 1373, 1372, 59, 2107

Subsystem: Glycine, serine and threonine metabolism